# 2-Oxocarboxylic acid metabolism - Massilia sp. WG5
KEGG pathway masw01210
Organism: Massilia sp. WG5 (Prokaryotes > Bacteria > Betaproteobacteria > Massilia)
Genes are placed on KEGG's reference pathway by orthology. The organism may not use every step.
Class: Pathway map

Valine/isoleucine biosynthesis, pyruvate => valine / 2-oxobutanoate => isoleucine (module M00019, complete in this genome)
1) Pyruvate => (S)-2-Acetolactate. (S)-2-Acetolactate + CO2 <=> 2 Pyruvate (R00226, EC 2.2.1.6). Catalysed by acetolactate synthase I/II/III large subunit: AM586_05690, AM586_20110; acetolactate synthase I/III small subunit: AM586_20105.
2) (S)-2-Acetolactate <=> 3-Hydroxy-3-methyl-2-oxobutanoic acid (R05071, EC 1.1.1.86). Catalysed by ketol-acid reductoisomerase: AM586_20100.
3) 3-Hydroxy-3-methyl-2-oxobutanoic acid => (R)-2,3-Dihydroxy-3-methylbutanoate. (R)-2,3-Dihydroxy-3-methylbutanoate + NADP+ <=> 3-Hydroxy-3-methyl-2-oxobutanoic acid + NADPH + H+ (R04440, EC 1.1.1.86). Catalysed by ketol-acid reductoisomerase: AM586_20100.
* Alternative to steps 2-3: (S)-2-Acetolactate => (R)-2,3-Dihydroxy-3-methylbutanoate. (R)-2,3-Dihydroxy-3-methylbutanoate + NADP+ <=> (S)-2-Acetolactate + NADPH + H+ (R04439, EC 1.1.1.86). Catalysed by ketol-acid reductoisomerase: AM586_20100.
4) (R)-2,3-Dihydroxy-3-methylbutanoate => 3-Methyl-2-oxobutanoic acid. (R)-2,3-Dihydroxy-3-methylbutanoate <=> 3-Methyl-2-oxobutanoic acid + H2O (R04441, EC 4.2.1.9). Catalysed by dihydroxy-acid dehydratase: AM586_22935.
5) 3-Methyl-2-oxobutanoic acid <=> L-Valine. L-Valine + 2-Oxoglutarate <=> 3-Methyl-2-oxobutanoic acid + L-Glutamate (R01214, EC 2.6.1.42). Catalysed by branched-chain amino acid aminotransferase: AM586_09600.
6) New starting compound: 2-Oxobutanoate => (S)-2-Aceto-2-hydroxybutanoate. Pyruvate + 2-Oxobutanoate <=> (S)-2-Aceto-2-hydroxybutanoate + CO2 (R08648, EC 2.2.1.6). Catalysed by acetolactate synthase I/II/III large subunit: AM586_05690, AM586_20110; acetolactate synthase I/III small subunit: AM586_20105.
7) (S)-2-Aceto-2-hydroxybutanoate <=> (R)-3-Hydroxy-3-methyl-2-oxopentanoate (R05069, EC 1.1.1.86). Catalysed by ketol-acid reductoisomerase: AM586_20100.
8) (R)-3-Hydroxy-3-methyl-2-oxopentanoate => (R)-2,3-Dihydroxy-3-methylpentanoate. (R)-2,3-Dihydroxy-3-methylpentanoate + NADP+ <=> (R)-3-Hydroxy-3-methyl-2-oxopentanoate + NADPH + H+ (R05068, EC 1.1.1.86). Catalysed by ketol-acid reductoisomerase: AM586_20100.
9) (R)-2,3-Dihydroxy-3-methylpentanoate => (S)-3-Methyl-2-oxopentanoic acid. (R)-2,3-Dihydroxy-3-methylpentanoate <=> (S)-3-Methyl-2-oxopentanoic acid + H2O (R05070, EC 4.2.1.9). Catalysed by dihydroxy-acid dehydratase: AM586_22935.
10) (S)-3-Methyl-2-oxopentanoic acid <=> L-Isoleucine. L-Isoleucine + 2-Oxoglutarate <=> (S)-3-Methyl-2-oxopentanoic acid + L-Glutamate (R02199, EC 2.6.1.42). Catalysed by branched-chain amino acid aminotransferase: AM586_09600.

Citrate cycle, first carbon oxidation, oxaloacetate => 2-oxoglutarate (module M00010, complete in this genome)
1) Oxaloacetate + Acetyl-CoA => Citrate. Citrate + CoA <=> Acetyl-CoA + H2O + Oxaloacetate (R00351, EC 2.3.3.1, 2.3.3.5). Catalysed by citrate synthase: gltA (AM586_20775), AM586_27395; 2-methylcitrate synthase: AM586_08950.
2) Citrate => Isocitrate. Citrate <=> cis-Aconitate + H2O (R01325, EC 4.2.1.3). Catalysed by aconitate hydratase: acnA (AM586_20825). Then: Isocitrate <=> cis-Aconitate + H2O (R01900, EC 4.2.1.3). Catalysed by aconitate hydratase: acnA. Alternatively: Citrate <=> Isocitrate (R01324, EC 4.2.1.3). Catalysed by aconitate hydratase: acnA.
3) Isocitrate => 2-Oxoglutarate. Isocitrate + NADP+ <=> Oxalosuccinate + NADPH + H+ (R01899, EC 1.1.1.42). Catalysed by isocitrate dehydrogenase: AM586_00985, AM586_08855. Then: Oxalosuccinate <=> 2-Oxoglutarate + CO2 (R00268, EC 1.1.1.42). Catalysed by isocitrate dehydrogenase: AM586_00985, AM586_08855. Alternatively: Isocitrate + NADP+ <=> 2-Oxoglutarate + CO2 + NADPH + H+ (R00267, EC 1.1.1.42). Catalysed by isocitrate dehydrogenase: AM586_00985, AM586_08855.

Leucine biosynthesis, 2-oxoisovalerate => 2-oxoisocaproate (module M00432, complete in this genome)
1) 3-Methyl-2-oxobutanoic acid + Acetyl-CoA => alpha-Isopropylmalate. alpha-Isopropylmalate + CoA <=> Acetyl-CoA + 3-Methyl-2-oxobutanoic acid + H2O (R01213, EC 2.3.3.13). Catalysed by 2-isopropylmalate synthase: AM586_10580.
2) alpha-Isopropylmalate => (2R,3S)-3-Isopropylmalate. alpha-Isopropylmalate <=> 2-Isopropylmaleate + H2O (R03968, EC 4.2.1.33). Catalysed by 3-isopropylmalate/(R)-2-methylmalate dehydratase large subunit: AM586_15080, AM586_21200; 3-isopropylmalate/(R)-2-methylmalate dehydratase small subunit: AM586_15085, AM586_21195. Then: (2R,3S)-3-Isopropylmalate <=> 2-Isopropylmaleate + H2O (R04001, EC 4.2.1.33). Catalysed by 3-isopropylmalate/(R)-2-methylmalate dehydratase large subunit: AM586_15080, AM586_21200; 3-isopropylmalate/(R)-2-methylmalate dehydratase small subunit: AM586_15085, AM586_21195.
3) (2R,3S)-3-Isopropylmalate => 4-Methyl-2-oxopentanoate. (2R,3S)-3-Isopropylmalate + NAD+ <=> (2S)-2-Isopropyl-3-oxosuccinate + NADH + H+ (R04426, EC 1.1.1.85). Catalysed by 3-isopropylmalate dehydrogenase: AM586_21190. Then: 4-Methyl-2-oxopentanoate + CO2 <=> (2S)-2-Isopropyl-3-oxosuccinate (R01652). Non-enzymatic.

Ornithine biosynthesis, glutamate => ornithine (module M00028, partly present)
1) L-Glutamate => N-Acetyl-L-glutamate. Acetyl-CoA + L-Glutamate <=> CoA + N-Acetyl-L-glutamate (R00259, EC 2.3.1.1). Catalysed by glutamate N-acetyltransferase / amino-acid N-acetyltransferase: argJ (AM586_05860); amino-acid N-acetyltransferase: AM586_21890.
2) N-Acetyl-L-glutamate => N-Acetyl-L-glutamate 5-phosphate. ATP + N-Acetyl-L-glutamate <=> ADP + N-Acetyl-L-glutamate 5-phosphate (R02649, EC 2.7.2.8). Catalysed by acetylglutamate kinase: AM586_01320.
3) N-Acetyl-L-glutamate 5-phosphate => N-Acetyl-L-glutamate 5-semialdehyde. N-Acetyl-L-glutamate 5-semialdehyde + Orthophosphate + NADP+ <=> N-Acetyl-L-glutamate 5-phosphate + NADPH + H+ (R03443, EC 1.2.1.38). Catalysed by N-acetyl-gamma-glutamyl-phosphate reductase: AM586_05030.
4) N-Acetyl-L-glutamate 5-semialdehyde => N-Acetylornithine. Reaction R02283. No gene is listed for this step.
5) N-Acetylornithine => L-Ornithine. N-Acetylornithine + L-Glutamate <=> L-Ornithine + N-Acetyl-L-glutamate (R02282, EC 2.3.1.35). Catalysed by glutamate N-acetyltransferase / amino-acid N-acetyltransferase: argJ.

Isoleucine biosynthesis, pyruvate => 2-oxobutanoate (module M00535, partly present)
1) Pyruvate => (R)-2-Methylmalate. Reaction R07399. No gene is listed for this step.
2) (R)-2-Methylmalate => 2-Methylmaleate. (R)-2-Methylmalate <=> 2-Methylmaleate + H2O (R03896, EC 4.2.1.35). Catalysed by 3-isopropylmalate/(R)-2-methylmalate dehydratase large subunit: AM586_15080, AM586_21200; 3-isopropylmalate/(R)-2-methylmalate dehydratase small subunit: AM586_15085, AM586_21195.
3) 2-Methylmaleate => D-erythro-3-Methylmalate. 2-Methylmaleate + H2O <=> D-erythro-3-Methylmalate (R03898, EC 4.2.1.35). Catalysed by 3-isopropylmalate/(R)-2-methylmalate dehydratase large subunit: AM586_15080, AM586_21200; 3-isopropylmalate/(R)-2-methylmalate dehydratase small subunit: AM586_15085, AM586_21195.
4) D-erythro-3-Methylmalate => 2-Oxobutanoate. 2-Oxobutanoate + CO2 + NADH + H+ <=> D-erythro-3-Methylmalate + NAD+ (R00994, EC 1.1.1.85). Catalysed by 3-isopropylmalate dehydrogenase: AM586_21190.

Further reactions
* L-Aspartate => 4-Phospho-L-aspartate. ATP + L-Aspartate <=> ADP + 4-Phospho-L-aspartate (R00480, EC 2.7.2.4). Catalysed by aspartate kinase: AM586_11140.
* 4-Phospho-L-aspartate => L-Aspartate 4-semialdehyde. L-Aspartate 4-semialdehyde + Orthophosphate + NADP+ <=> 4-Phospho-L-aspartate + NADPH + H+ (R02291, EC 1.2.1.11). Catalysed by aspartate-semialdehyde dehydrogenase: AM586_21185.
* 2-Oxoglutarate <=> L-Glutamate. L-Alanine + 2-Oxoglutarate <=> Pyruvate + L-Glutamate (R00258, EC 2.6.1.2). Catalysed by alanine-synthesizing transaminase: AM586_21015.
* Links 2-Oxoglutarate + L-Phenylalanine and L-Glutamate + Phenylpyruvate. L-Phenylalanine + 2-Oxoglutarate <=> Phenylpyruvate + L-Glutamate (R00694, EC 2.6.1.1). Catalysed by aspartate aminotransferase: AM586_18125.
* Links 2-Oxoglutarate + L-Tyrosine and L-Glutamate + 3-(4-Hydroxyphenyl)pyruvate. L-Tyrosine + 2-Oxoglutarate <=> 3-(4-Hydroxyphenyl)pyruvate + L-Glutamate (R00734, EC 2.6.1.1). Catalysed by aspartate aminotransferase: AM586_18125.
* 2-Oxoglutarate => Succinyl-CoA. 2-Oxoglutarate + CoA + NAD+ <=> Succinyl-CoA + CO2 + NADH + H+ (R08549, EC 1.2.1.105). Catalysed by 2-oxoglutarate dehydrogenase E1 component: sucA (AM586_20625); dihydrolipoyl dehydrogenase: AM586_00350, AM586_15560, AM586_20610, AM586_23090; 2-oxoglutarate dehydrogenase E2 component (dihydrolipoamide succinyltransferase): AM586_20620.
* 2-Oxoadipate => Glutaryl-CoA. 2-Oxoadipate + CoA + NAD+ <=> Glutaryl-CoA + CO2 + NADH + H+ (R01933, EC 1.2.1.-). Catalysed by dihydrolipoyl dehydrogenase: AM586_00350, AM586_15560, AM586_20610, AM586_23090; 2-oxoglutarate dehydrogenase E2 component (dihydrolipoamide succinyltransferase): AM586_20620.
* 2-Oxoadipate <=> L-2-Aminoadipate. L-2-Aminoadipate + 2-Oxoglutarate <=> 2-Oxoadipate + L-Glutamate (R01939, EC 2.6.1.39). Catalysed by 2-aminoadipate transaminase: AM586_19375.
* Pyruvate => Acetyl-CoA. Pyruvate + CoA + NAD+ <=> Acetyl-CoA + CO2 + NADH + H+ (R00209, EC 1.2.1.104). Catalysed by pyruvate dehydrogenase E1 component subunit alpha: AM586_20070; pyruvate dehydrogenase E1 component subunit beta: AM586_20065; pyruvate dehydrogenase E1 component: aceE (AM586_23100); dihydrolipoyl dehydrogenase: AM586_00350, AM586_15560, AM586_20610, AM586_23090; pyruvate dehydrogenase E2 component (dihydrolipoyllysine-residue acetyltransferase): AM586_20060, AM586_23095.
* 3-Methyl-2-oxobutanoic acid => 2-Methylpropanoyl-CoA. 3-Methyl-2-oxobutanoic acid + CoA + NAD+ <=> 2-Methylpropanoyl-CoA + CO2 + NADH + H+ (R01210, EC 1.2.1.25). Catalysed by 2-oxoisovalerate dehydrogenase E1 component subunit alpha: AM586_15545; 2-oxoisovalerate dehydrogenase E1 component subunit beta: AM586_15550; dihydrolipoyl dehydrogenase: AM586_00350, AM586_15560, AM586_20610, AM586_23090; 2-oxoisovalerate dehydrogenase E2 component (dihydrolipoyl transacylase): AM586_15555.
* 2-Oxobutanoate <=> (S)-2-Aminobutanoate. (S)-2-Aminobutanoate + 2-Oxoglutarate <=> 2-Oxobutanoate + L-Glutamate (R10991, EC 2.6.1.42). Catalysed by branched-chain amino acid aminotransferase: AM586_09600.
* (S)-3-Methyl-2-oxopentanoic acid => (S)-2-Methylbutanoyl-CoA. (S)-3-Methyl-2-oxopentanoic acid + CoA + NAD+ <=> (S)-2-Methylbutanoyl-CoA + CO2 + NADH + H+ (R03171, EC 1.2.1.25). Catalysed by 2-oxoisovalerate dehydrogenase E1 component subunit alpha: AM586_15545; 2-oxoisovalerate dehydrogenase E1 component subunit beta: AM586_15550; dihydrolipoyl dehydrogenase: AM586_00350, AM586_15560, AM586_20610, AM586_23090; 2-oxoisovalerate dehydrogenase E2 component (dihydrolipoyl transacylase): AM586_15555.
* Oxaloacetate <=> L-Aspartate. L-Aspartate + 2-Oxoglutarate <=> Oxaloacetate + L-Glutamate (R00355, EC 2.6.1.1). Catalysed by aspartate aminotransferase: AM586_18125.
* alpha-Isopropylmalate => (2R,3S)-3-Isopropylmalate. (2R,3S)-3-Isopropylmalate <=> alpha-Isopropylmalate (R10170, EC 4.2.1.33). Catalysed by 3-isopropylmalate/(R)-2-methylmalate dehydratase large subunit: AM586_15080, AM586_21200; 3-isopropylmalate/(R)-2-methylmalate dehydratase small subunit: AM586_15085, AM586_21195.
* (2R,3S)-3-Isopropylmalate => 4-Methyl-2-oxopentanoate. (2R,3S)-3-Isopropylmalate + NAD+ <=> 4-Methyl-2-oxopentanoate + CO2 + NADH + H+ (R10052, EC 1.1.1.85). Catalysed by 3-isopropylmalate dehydrogenase: AM586_21190.
* 4-Methyl-2-oxopentanoate <=> L-Leucine. L-Leucine + 2-Oxoglutarate <=> 4-Methyl-2-oxopentanoate + L-Glutamate (R01090, EC 2.6.1.42). Catalysed by branched-chain amino acid aminotransferase: AM586_09600.
* 4-Methyl-2-oxopentanoate => 3-Methylbutanoyl-CoA. 4-Methyl-2-oxopentanoate + CoA + NAD+ <=> 3-Methylbutanoyl-CoA + CO2 + NADH + H+ (R01651, EC 1.2.1.25). Catalysed by 2-oxoisovalerate dehydrogenase E1 component subunit alpha: AM586_15545; 2-oxoisovalerate dehydrogenase E1 component subunit beta: AM586_15550; dihydrolipoyl dehydrogenase: AM586_00350, AM586_15560, AM586_20610, AM586_23090; 2-oxoisovalerate dehydrogenase E2 component (dihydrolipoyl transacylase): AM586_15555.
* L-Alanine <=> Pyruvate. L-Alanine + Glyoxylate <=> Pyruvate + Glycine (R00369, EC 2.6.1.44, 2.6.1.-). Catalysed by alanine-glyoxylate transaminase / serine-glyoxylate transaminase / serine-pyruvate transaminase: AM586_16390; 2-aminoadipate transaminase: AM586_19375.
* 2-(2'-Methylthio)ethylmalic acid <=> 3-(2'-Methylthio)ethylmalic acid (R08620, EC 4.2.1.170). Catalysed by 3-isopropylmalate/(R)-2-methylmalate dehydratase large subunit: AM586_15080, AM586_21200.
* Links 2-Oxo-5-methylthiopentanoic acid and Homomethionine. 2-Oxo-5-methylthiopentanoic acid + L-Amino acid <=> Homomethionine + 2-Oxo acid (R08622, EC 2.6.1.-). Catalysed by branched-chain amino acid aminotransferase: AM586_09600.
* 2-(3'-Methylthio)propylmalic acid <=> 3-(3'-Methylthio)propylmalic acid (R08624, EC 4.2.1.170). Catalysed by 3-isopropylmalate/(R)-2-methylmalate dehydratase large subunit: AM586_15080, AM586_21200.
* Links 2-Oxo-6-methylthiohexanoic acid and Dihomomethionine. 2-Oxo-6-methylthiohexanoic acid + L-Amino acid <=> Dihomomethionine + 2-Oxo acid (R08626, EC 2.6.1.-). Catalysed by branched-chain amino acid aminotransferase: AM586_09600.
* 2-(4'-Methylthio)butylmalic acid <=> 3-(4'-Methylthio)butylmalic acid (R08628, EC 4.2.1.170). Catalysed by 3-isopropylmalate/(R)-2-methylmalate dehydratase large subunit: AM586_15080, AM586_21200.
* 2-(5'-Methylthio)pentylmalic acid <=> 3-(5'-Methylthio)pentylmalic acid (R08634, EC 4.2.1.170). Catalysed by 3-isopropylmalate/(R)-2-methylmalate dehydratase large subunit: AM586_15080, AM586_21200.
* 2-(6'-Methylthio)hexylmalic acid <=> 3-(6'-Methylthio)hexylmalic acid (R08641, EC 4.2.1.170). Catalysed by 3-isopropylmalate/(R)-2-methylmalate dehydratase large subunit: AM586_15080, AM586_21200.
* 2-(7'-Methylthio)heptylmalic acid <=> 3-(7'-Methylthio)heptylmalic acid (R08645, EC 4.2.1.170). Catalysed by 3-isopropylmalate/(R)-2-methylmalate dehydratase large subunit: AM586_15080, AM586_21200.

Modules complete in this genome
* Valine/isoleucine biosynthesis, pyruvate => valine / 2-oxobutanoate => isoleucine (M00019)
* Citrate cycle, first carbon oxidation, oxaloacetate => 2-oxoglutarate (M00010)
* Citrate cycle, second carbon oxidation, 2-oxoglutarate => oxaloacetate (M00011)
* Leucine biosynthesis, 2-oxoisovalerate => 2-oxoisocaproate (M00432)
* Pyruvate oxidation, pyruvate => acetyl-CoA (M00307)
